Lachnobacterium_bovis_C6A12_[LacbovC6A12_FD]-draft (thh32/MiMiC2): reductive TCA cycle II
Organism: Lachnobacterium bovis C6A12
8 reactions and 2 genes.

- Citrate ⇌ Isocitrate in the cytosol. citrate hydroxymutase (EC 4.2.1.3, 4.2.1.4), encoded by scaffold00009_9708_11861. KEGG R01324; MetaNetX MNXR95384.
- Isocitrate ⇌ H2O + cis-Aconitate in the cytosol. isocitrate hydro-lyase (cis-aconitate-forming) (EC 4.2.1.3, 4.2.1.4), encoded by scaffold00009_9708_11861. KEGG R01900; MetaNetX MNXR95387.
- Citrate ⇌ H2O + cis-Aconitate in the cytosol. citrate hydro-lyase (cis-aconitate-forming) (EC 4.2.1.3, 4.2.1.4), encoded by scaffold00009_9708_11861. KEGG R01325; MetaNetX MNXR95386.
- D-threo-Isocitric acid ⇌ H2O + cis-Aconitate in the cytosol. isocitrate hydro-lyase (cis-aconitate-forming) (EC 4.2.1.3, 4.2.1.4), encoded by scaffold00009_9708_11861.
- D-erythro-Isocitric acid ⇌ H2O + cis-Aconitate in the cytosol. isocitrate hydro-lyase (cis-aconitate-forming) (EC 4.2.1.3, 4.2.1.4), encoded by scaffold00009_9708_11861.
- ATP + 2-Oxoglutarate + H2CO3 → Phosphate + H+ + ADP + Oxalosuccinate in the cytosol. rxn11735 (EC 6.4.1.7), encoded by scaffold00005_99743_101128. KEGG R08201; MetaNetX MNXR111772.
- Citrate ⇌ D-threo-Isocitric acid in the cytosol. citrate hydroxymutase (EC 4.2.1.3, 4.2.1.4), encoded by scaffold00009_9708_11861.
- Citrate ⇌ D-erythro-Isocitric acid in the cytosol. citrate hydroxymutase (EC 4.2.1.3, 4.2.1.4), encoded by scaffold00009_9708_11861.